# Pantothenate and CoA biosynthesis - Sulfitobacter sp. OXR-159
KEGG pathway sulq00770
Organism: Sulfitobacter sp. OXR-159 (Prokaryotes > Bacteria > Alphaproteobacteria > Sulfitobacter)
Genes are placed on KEGG's reference pathway by orthology. The organism may not use every step.
Only part of this genome's gene assignments is listed here.
Class: Metabolism > Metabolism of cofactors and vitamins

Reactions:
- Pantetheine 4'-phosphate <=> Dephospho-CoA. ATP + Pantetheine 4'-phosphate <=> Diphosphate + Dephospho-CoA (R03035, EC 2.7.7.3). Catalysed by pantetheine-phosphate adenylyltransferase: coaD (T8A63_10190).
- Pantetheine 4'-phosphate <=> Dephospho-CoA. Dephospho-CoA + H2O <=> Pantetheine 4'-phosphate + AMP (R03036, EC 3.6.1.9). Catalysed by nucleoside triphosphate diphosphatase: mazG (T8A63_09445).
- CoA + Apo-[acyl-carrier protein] => Acyl-carrier protein + Adenosine 3',5'-bisphosphate. CoA + Apo-[acyl-carrier protein] <=> Adenosine 3',5'-bisphosphate + Acyl-carrier protein (R01625, EC 2.7.8.7). Catalysed by holo-[acyl-carrier protein] synthase: acpS (T8A63_17100).
- Pyruvate => (S)-2-Acetolactate. (S)-2-Acetolactate + CO2 <=> 2 Pyruvate (R00226, EC 2.2.1.6). Catalysed by acetolactate synthase I/III small subunit: ilvN (T8A63_06405).
- (S)-2-Acetolactate => (R)-2,3-Dihydroxy-3-methylbutanoate. (R)-2,3-Dihydroxy-3-methylbutanoate + NADP+ <=> (S)-2-Acetolactate + NADPH + H+ (R04439, EC 1.1.1.86). Catalysed by ketol-acid reductoisomerase: ilvC (T8A63_05490).
- 5,6-Dihydrouracil <=> Uracil. 5,6-Dihydrouracil + NAD+ <=> Uracil + NADH + H+ (R00977, EC 1.3.1.1). Catalysed by dihydropyrimidine dehydrogenase (NAD+) subunit PreA: preA (T8A63_15915).
